# L-glutamate metabolism II (SMP0646571)

Organism: Escherichia coli (strain K12)
Category: Metabolite Pathway / Metabolic
Propagated by homology from SMP0001900